EMBL GEMs Blautia producta ATCC 27340 DSM 2950: Pentose phosphate pathway
Organism: Blautia producta ATCC 27340 DSM 2950
13 reactions and 21 genes.
The model file names no subsystems; reactions are grouped by the subsystem or pathway that their identifiers have in BiGG, VMH, KEGG or MetaCyc, so a group may be only a fragment of its pathway.

1. 2-dehydro-3-deoxy-phosphogluconate aldolase (EDA), EC 4.1.2.55
   2-Dehydro-3-deoxy-D-gluconate 6-phosphate -> Glyceraldehyde 3-phosphate + Pyruvate  (cytosol)
   Genes: eda

2. Transaldolase (TALA), EC 2.2.1.2
   Glyceraldehyde 3-phosphate + Sedoheptulose 7-phosphate <-> D-Erythrose 4-phosphate + D-Fructose 6-phosphate  (cytosol)
   Genes: fsa

3. Sedoheptulose 1,7-bisphosphate D-glyceraldehyde-3-phosphate-lyase (FBA3), EC 4.1.2.13
   Sedoheptulose 1,7-bisphosphate <-> Dihydroxyacetone phosphate + D-Erythrose 4-phosphate  (cytosol)
   Genes: GXM18_RS10195 or GXM18_RS20985 or GXM18_RS05860

4. Transketolase (TKT2), EC 2.2.1.1
   D-Erythrose 4-phosphate + D-Xylulose 5-phosphate <-> D-Fructose 6-phosphate + Glyceraldehyde 3-phosphate  (cytosol)
   Genes: (GXM18_RS25210 and GXM18_RS16720) or (GXM18_RS18065 and GXM18_RS18070)

5. Transketolase (TKT1), EC 2.2.1.1
   Alpha-D-Ribose 5-phosphate + D-Xylulose 5-phosphate <-> Glyceraldehyde 3-phosphate + Sedoheptulose 7-phosphate  (cytosol)
   Genes: (GXM18_RS25210 and GXM18_RS16720) or (GXM18_RS18065 and GXM18_RS18070)

6. Phosphofructokinase (s7p) (PFK_3), EC 2.7.1.11
   ATP + Sedoheptulose 7-phosphate -> ADP + H+ + Sedoheptulose 1,7-bisphosphate  (cytosol)
   Genes: pfkA or GXM18_RS27000

7. Glucose 6-phosphate dehydrogenase (G6PDH2r), EC 1.1.1.49
   D-Glucose 6-phosphate + NADP+ <-> 6-phospho-D-glucono-1,5-lactone + H+ + NADPH  (cytosol)
   Genes: zwf

8. 6-phosphogluconolactonase (PGL), EC 3.1.1.31
   6-phospho-D-glucono-1,5-lactone + H2O -> 6-Phospho-D-gluconate + H+  (cytosol)
   Genes: GXM18_RS12000 or GXM18_RS23875

9. Phosphogluconate dehydrogenase (GND), EC 1.1.1.44
   6-Phospho-D-gluconate + NADP+ -> CO2 + NADPH + D-Ribulose 5-phosphate  (cytosol)
   Genes: gndA

10. Ribulose 5-phosphate 3-epimerase (RPE), EC 5.1.3.1
   D-Ribulose 5-phosphate <-> D-Xylulose 5-phosphate  (cytosol)
   Genes: rpe or WP_026647683.1

11. Ribose-5-phosphate isomerase (RPI), EC 5.3.1.6
   Alpha-D-Ribose 5-phosphate <-> D-Ribulose 5-phosphate  (cytosol)
   Genes: rpiA or rpiB or GXM18_RS14490

12. Glucose 6 phosphate isomerase (G6PI), EC 5.3.1.9
   D-Glucose 6-phosphate <-> Beta D glucose 6 phosphate  (cytosol)
   Genes: GXM18_RS12105

13. Beta-D-Glucose-6-phosphate NADP+ 1-oxoreductase (G6PBDH), EC 1.1.1.49
   NADP+ + Beta D glucose 6 phosphate -> 6-phospho-D-glucono-1,5-lactone + H+ + NADPH  (cytosol)
   Genes: zwf